Biotin metabolism - Enterobacter sp. R4-368
KEGG pathway enr00780
Organism: Enterobacter sp. R4-368 (Prokaryotes > Bacteria > Enterobacteria > Enterobacter)
Derived from the reference map by orthology, which does not show that the pathway is active here.
Class: Metabolism > Metabolism of cofactors and vitamins

Pimeloyl-ACP biosynthesis, BioC-BioH pathway, malonyl-ACP => pimeloyl-ACP (module M00572, complete in this genome):
1. Malonyl-[acyl-carrier protein] => Malonyl-[acp] methyl ester. S-Adenosyl-L-methionine + Malonyl-[acyl-carrier protein] <=> S-Adenosyl-L-homocysteine + Malonyl-[acp] methyl ester (R09543, EC 2.1.1.197). Catalysed by malonyl-CoA O-methyltransferase: H650_22570.
2. Malonyl-[acp] methyl ester => 3-Ketoglutaryl-[acp] methyl ester. Malonyl-[acp] methyl ester + Malonyl-[acyl-carrier protein] <=> 3-Ketoglutaryl-[acp] methyl ester + CO2 + Acyl-carrier protein (R10115, EC 2.3.1.179, 2.3.1.41). Catalysed by 3-oxoacyl-[acyl-carrier-protein] synthase I: H650_07520; 3-oxoacyl-[acyl-carrier-protein] synthase II: H650_07045, H650_19835, H650_24575.
3. 3-Ketoglutaryl-[acp] methyl ester => 3-Hydroxyglutaryl-[acp] methyl ester. 3-Ketoglutaryl-[acp] methyl ester + NADPH + H+ <=> 3-Hydroxyglutaryl-[acp] methyl ester + NADP+ (R10116, EC 1.1.1.100). Catalysed by 3-oxoacyl-[acyl-carrier protein] reductase: H650_07030, H650_21645, H650_23670, H650_24085, H650_24185, fabG (H650_24560).
4. 3-Hydroxyglutaryl-[acp] methyl ester => Enoylglutaryl-[acp] methyl ester. 3-Hydroxyglutaryl-[acp] methyl ester <=> Enoylglutaryl-[acp] methyl ester + H2O (R10117, EC 4.2.1.59). Catalysed by 3-hydroxyacyl-[acyl-carrier-protein] dehydratase: H650_19680.
5. Enoylglutaryl-[acp] methyl ester => Glutaryl-[acp] methyl ester. Enoylglutaryl-[acp] methyl ester + NADPH + H+ <=> Glutaryl-[acp] methyl ester + NADP+ (R10118, EC 1.3.1.10). Catalysed by enoyl-[acyl-carrier protein] reductase I: H650_01995.
6. Glutaryl-[acp] methyl ester => 3-Ketopimeloyl-[acp] methyl ester. Glutaryl-[acp] methyl ester + Malonyl-[acyl-carrier protein] <=> 3-Ketopimeloyl-[acp] methyl ester + CO2 + Acyl-carrier protein (R10119, EC 2.3.1.179, 2.3.1.41). Catalysed by 3-oxoacyl-[acyl-carrier-protein] synthase I: H650_07520; 3-oxoacyl-[acyl-carrier-protein] synthase II: H650_07045, H650_19835, H650_24575.
7. 3-Ketopimeloyl-[acp] methyl ester => 3-Hydroxypimeloyl-[acp] methyl ester. 3-Ketopimeloyl-[acp] methyl ester + NADPH + H+ <=> 3-Hydroxypimeloyl-[acp] methyl ester + NADP+ (R10120, EC 1.1.1.100). Catalysed by 3-oxoacyl-[acyl-carrier protein] reductase: H650_07030, H650_21645, H650_23670, H650_24085, H650_24185, fabG.
8. 3-Hydroxypimeloyl-[acp] methyl ester => Enoylpimeloyl-[acp] methyl ester. 3-Hydroxypimeloyl-[acp] methyl ester <=> Enoylpimeloyl-[acp] methyl ester + H2O (R10121, EC 4.2.1.59). Catalysed by 3-hydroxyacyl-[acyl-carrier-protein] dehydratase: H650_19680.
9. Enoylpimeloyl-[acp] methyl ester => Pimeloyl-[acyl-carrier protein] methyl ester. Enoylpimeloyl-[acp] methyl ester + NADPH + H+ <=> Pimeloyl-[acyl-carrier protein] methyl ester + NADP+ (R10122, EC 1.3.1.10). Catalysed by enoyl-[acyl-carrier protein] reductase I: H650_01995.
10. Pimeloyl-[acyl-carrier protein] methyl ester => Pimeloyl-[acyl-carrier protein]. Pimeloyl-[acyl-carrier protein] methyl ester + H2O <=> Pimeloyl-[acyl-carrier protein] + Methanol (R09725, EC 3.1.1.85). Catalysed by pimeloyl-[acyl-carrier protein] methyl ester esterase: H650_13450.

Biotin biosynthesis, pimeloyl-ACP/CoA => biotin (module M00123, complete in this genome):
1. Pimeloyl-[acyl-carrier protein] => 8-Amino-7-oxononanoate. Pimeloyl-[acyl-carrier protein] + L-Alanine <=> 8-Amino-7-oxononanoate + Acyl-carrier protein + CO2 (R10124, EC 2.3.1.47). Catalysed by 8-amino-7-oxononanoate synthase: H650_22565.
2. New starting compound: Pimeloyl-CoA => 8-Amino-7-oxononanoate. Pimeloyl-CoA + L-Alanine <=> 8-Amino-7-oxononanoate + CoA + CO2 (R03210, EC 2.3.1.47). Catalysed by 8-amino-7-oxononanoate synthase: H650_22565.
3. 8-Amino-7-oxononanoate => 7,8-Diaminononanoate. S-Adenosyl-L-methionine + 8-Amino-7-oxononanoate <=> S-Adenosyl-4-methylthio-2-oxobutanoate + 7,8-Diaminononanoate (R03231, EC 2.6.1.62). Catalysed by adenosylmethionine---8-amino-7-oxononanoate aminotransferase: H650_22555.
4. 7,8-Diaminononanoate => Dethiobiotin. ATP + 7,8-Diaminononanoate + CO2 <=> ADP + Orthophosphate + Dethiobiotin (R03182, EC 6.3.3.3). Catalysed by dethiobiotin synthetase: H650_03620, bioD (H650_22575).
5. Dethiobiotin => Biotin. Dethiobiotin + Sulfur donor + 2 S-Adenosyl-L-methionine + 2 e- + 2 H+ <=> Biotin + 2 L-Methionine + 2 5'-Deoxyadenosine (R01078, EC 2.8.1.6). Catalysed by biotin synthase: H650_22560.

Further reactions:
* 8-Amino-7-(carboxyamino)nonanoate => Dethiobiotin. 8-Amino-7-(carboxyamino)nonanoate + ATP <=> Dethiobiotin + ADP + Orthophosphate (R12934, EC 6.3.3.3). Catalysed by dethiobiotin synthetase: H650_03620, bioD.
* Biotin => Biotinyl-5'-AMP. ATP + Biotin <=> Diphosphate + Biotinyl-5'-AMP (R01074, EC 6.3.4.15). Catalysed by BirA family transcriptional regulator, biotin operon repressor / biotin---[acetyl-CoA-carboxylase] ligase: H650_16435.
* Biotinyl-5'-AMP => Holo-[carboxylase]. Biotinyl-5'-AMP + Apo-[carboxylase] <=> AMP + Holo-[carboxylase] (R05145, EC 6.3.4.15). Catalysed by BirA family transcriptional regulator, biotin operon repressor / biotin---[acetyl-CoA-carboxylase] ligase: H650_16435.
* Biotin sulfoxide => Biotin. Biotin sulfoxide + NADPH + H+ <=> Biotin + NADP+ + H2O (R10127, EC 1.-.-.-). Catalysed by biotin/methionine sulfoxide reductase: bisC (H650_14180).

Modules complete in this genome:
* Biotin biosynthesis, pimeloyl-ACP/CoA => biotin (M00123)
* Pimeloyl-ACP biosynthesis, BioC-BioH pathway, malonyl-ACP => pimeloyl-ACP (M00572)
